Pathway: Biosynthesis of secondary metabolites - Ectothiorhodospira haloalkaliphila (part 2 of 3)
KEGG pathway hhc01110
Organism: Ectothiorhodospira haloalkaliphila (Prokaryotes > Bacteria > other Gammaproteobacteria > Ectothiorhodospira)
Genes are placed on KEGG's reference pathway by orthology. The organism may not use every step.
Only part of this genome's gene assignments is listed here.

Lysine biosynthesis, DAP aminotransferase pathway, aspartate => lysine (module M00527, partly present)
2) 4-Phospho-L-aspartate <=> L-Aspartate 4-semialdehyde. L-Aspartate 4-semialdehyde + Orthophosphate + NADP+ <=> 4-Phospho-L-aspartate + NADPH + H+ (R02291, EC 1.2.1.11). Catalysed by aspartate-semialdehyde dehydrogenase: M911_05935.
3) L-Aspartate 4-semialdehyde <=> (2S,4S)-4-Hydroxy-2,3,4,5-tetrahydrodipicolinate. L-Aspartate 4-semialdehyde + Pyruvate <=> (2S,4S)-4-Hydroxy-2,3,4,5-tetrahydrodipicolinate + H2O (R10147, EC 4.3.3.7). Catalysed by 4-hydroxy-tetrahydrodipicolinate synthase: M911_03180.
4) (2S,4S)-4-Hydroxy-2,3,4,5-tetrahydrodipicolinate <=> 2,3,4,5-Tetrahydrodipicolinate. 2,3,4,5-Tetrahydrodipicolinate + NAD+ + H2O <=> (2S,4S)-4-Hydroxy-2,3,4,5-tetrahydrodipicolinate + NADH + H+ (R04198, EC 1.17.1.8). Catalysed by 4-hydroxy-tetrahydrodipicolinate reductase: M911_04465. Alternatively: 2,3,4,5-Tetrahydrodipicolinate + NADP+ + H2O <=> (2S,4S)-4-Hydroxy-2,3,4,5-tetrahydrodipicolinate + NADPH + H+ (R04199, EC 1.17.1.8). Catalysed by 4-hydroxy-tetrahydrodipicolinate reductase: M911_04465.
5) 2,3,4,5-Tetrahydrodipicolinate <=> LL-2,6-Diaminoheptanedioate. Reaction R07613.
6) LL-2,6-Diaminoheptanedioate <=> meso-2,6-Diaminoheptanedioate (R02735, EC 5.1.1.7). Catalysed by diaminopimelate epimerase: dapF (M911_00445).
7) meso-2,6-Diaminoheptanedioate <=> L-Lysine. meso-2,6-Diaminoheptanedioate <=> L-Lysine + CO2 (R00451, EC 4.1.1.20). Catalysed by diaminopimelate decarboxylase: M911_00335, M911_15590.

C5 isoprenoid biosynthesis, non-mevalonate pathway (module M00096, partly present)
1) D-Glyceraldehyde 3-phosphate + Pyruvate <=> 1-Deoxy-D-xylulose 5-phosphate. Pyruvate + D-Glyceraldehyde 3-phosphate <=> 1-Deoxy-D-xylulose 5-phosphate + CO2 (R05636, EC 2.2.1.7). Catalysed by 1-deoxy-D-xylulose-5-phosphate synthase: M911_03200.
2) 1-Deoxy-D-xylulose 5-phosphate <=> 2-C-Methyl-D-erythritol 4-phosphate. 2-C-Methyl-D-erythritol 4-phosphate + NADP+ <=> 1-Deoxy-D-xylulose 5-phosphate + NADPH + H+ (R05688, EC 1.1.1.267). Catalysed by 1-deoxy-D-xylulose-5-phosphate reductoisomerase: M911_05350.
3) 2-C-Methyl-D-erythritol 4-phosphate <=> 4-(Cytidine 5'-diphospho)-2-C-methyl-D-erythritol. Reaction R05633.
4) 4-(Cytidine 5'-diphospho)-2-C-methyl-D-erythritol <=> 2-Phospho-4-(cytidine 5'-diphospho)-2-C-methyl-D-erythritol. 4-(Cytidine 5'-diphospho)-2-C-methyl-D-erythritol + ATP <=> 2-Phospho-4-(cytidine 5'-diphospho)-2-C-methyl-D-erythritol + ADP (R05634, EC 2.7.1.148). Catalysed by 4-diphosphocytidyl-2-C-methyl-D-erythritol kinase: M911_03425.
5) 2-Phospho-4-(cytidine 5'-diphospho)-2-C-methyl-D-erythritol <=> 2-C-Methyl-D-erythritol 2,4-cyclodiphosphate. Reaction R05637.
6) 2-C-Methyl-D-erythritol 2,4-cyclodiphosphate <=> 1-Hydroxy-2-methyl-2-butenyl 4-diphosphate. 2-C-Methyl-D-erythritol 2,4-cyclodiphosphate + 2 Reduced ferredoxin <=> 1-Hydroxy-2-methyl-2-butenyl 4-diphosphate + H2O + 2 Oxidized ferredoxin (R08689, EC 1.17.7.1). Catalysed by (E)-4-hydroxy-3-methylbut-2-enyl-diphosphate synthase: ispG (M911_05120). Alternatively: 1-Hydroxy-2-methyl-2-butenyl 4-diphosphate + H2O + Oxidized flavodoxin <=> 2-C-Methyl-D-erythritol 2,4-cyclodiphosphate + Reduced flavodoxin (R10859, EC 1.17.7.3). Catalysed by (E)-4-hydroxy-3-methylbut-2-enyl-diphosphate synthase: ispG.
7) 1-Hydroxy-2-methyl-2-butenyl 4-diphosphate <=> Isopentenyl diphosphate. 1-Hydroxy-2-methyl-2-butenyl 4-diphosphate + 2 Reduced ferredoxin + 2 H+ <=> Isopentenyl diphosphate + 2 Oxidized ferredoxin + H2O (R05884, EC 1.17.7.4). Catalysed by 4-hydroxy-3-methylbut-2-en-1-yl diphosphate reductase: ispH (M911_16315).
8) Isopentenyl diphosphate <=> Dimethylallyl diphosphate (R01123, EC 5.3.3.2). Catalysed by isopentenyl-diphosphate Delta-isomerase: M911_08265.

Threonine biosynthesis, aspartate => homoserine => threonine (module M00018, partly present)
1) L-Aspartate <=> 4-Phospho-L-aspartate. Reaction R00480 (M911_06050), as in step 1 of module M00527.
2) 4-Phospho-L-aspartate <=> L-Aspartate 4-semialdehyde. Reaction R02291 (M911_05935), as in step 2 of module M00527.
3) L-Aspartate 4-semialdehyde <=> L-Homoserine. L-Homoserine + NAD+ <=> L-Aspartate 4-semialdehyde + NADH + H+ (R01773, EC 1.1.1.3). Catalysed by homoserine dehydrogenase: M911_07215. Alternatively: L-Homoserine + NADP+ <=> L-Aspartate 4-semialdehyde + NADPH + H+ (R01775, EC 1.1.1.3). Catalysed by homoserine dehydrogenase: M911_07215.
4) L-Homoserine <=> O-Phospho-L-homoserine. Reaction R01771.
5) O-Phospho-L-homoserine <=> L-Threonine. O-Phospho-L-homoserine + H2O <=> L-Threonine + Orthophosphate (R01466, EC 4.2.3.1). Catalysed by threonine synthase: M911_07220.

Trehalose biosynthesis, D-glucose-1P => trehalose (module M00565, partly present)
1) D-Glucose 1-phosphate <=> ADP-glucose. ATP + D-Glucose 1-phosphate <=> Diphosphate + ADP-glucose (R00948, EC 2.7.7.27). Catalysed by glucose-1-phosphate adenylyltransferase: glgC (M911_08175).
2) ADP-glucose <=> Amylose. ADP-glucose + Amylose <=> ADP + Amylose (R02421, EC 2.4.1.21). Catalysed by starch synthase: M911_03675.
3) Amylose <=> Starch (R02110, EC 2.4.1.18). Catalysed by 1,4-alpha-glucan branching enzyme: M911_08170.
4) Starch <=> Maltodextrin. Starch + n H2O <=> (n+1) Maltodextrin (R11261, EC 3.2.1.68). Catalysed by isoamylase: M911_04190, M911_15340.
5) Maltodextrin <=> 1-alpha-D-[(1->4)-alpha-D-Glucosyl](n-1)-alpha-D-glucopyranoside. Reaction R01824.
6) 1-alpha-D-[(1->4)-alpha-D-Glucosyl](n-1)-alpha-D-glucopyranoside <=> alpha,alpha-Trehalose. 1-alpha-D-[(1->4)-alpha-D-Glucosyl](n-1)-alpha-D-glucopyranoside + H2O <=> alpha,alpha-Trehalose + Maltodextrin (R11256, EC 3.2.1.141). Catalysed by maltooligosyltrehalose trehalohydrolase: M911_14670.

Pantothenate biosynthesis, valine/L-aspartate => pantothenate (module M00119, partly present)
1) L-Valine <=> 3-Methyl-2-oxobutanoic acid. Reaction R01214 (M911_01645), as in step 5 of module M00019.
2) 3-Methyl-2-oxobutanoic acid <=> 2-Dehydropantoate. 5,10-Methylenetetrahydrofolate + 3-Methyl-2-oxobutanoic acid + H2O <=> Tetrahydrofolate + 2-Dehydropantoate (R01226, EC 2.1.2.11). Catalysed by 3-methyl-2-oxobutanoate hydroxymethyltransferase: panB (M911_03625).
3) 2-Dehydropantoate <=> (R)-Pantoate. Reaction R02472.
4) New starting compound: L-Aspartate <=> beta-Alanine. L-Aspartate <=> beta-Alanine + CO2 (R00489, EC 4.1.1.11). Catalysed by aspartate 1-decarboxylase: M911_03615.
5) (R)-Pantoate + beta-Alanine <=> Pantothenate. ATP + (R)-Pantoate + beta-Alanine <=> AMP + Diphosphate + Pantothenate (R02473, EC 6.3.2.1). Catalysed by pantoate--beta-alanine ligase: M911_03620.

Ornithine-ammonia cycle (module M00978, partly present)
1) Ammonia <=> L-Glutamine. ATP + L-Glutamate + Ammonia <=> ADP + Orthophosphate + L-Glutamine (R00253, EC 6.3.1.2). Catalysed by glutamine synthetase: glnA (M911_16515).
2) L-Glutamine <=> Carbamoyl phosphate. 2 ATP + L-Glutamine + HCO3- + H2O <=> 2 ADP + Orthophosphate + L-Glutamate + Carbamoyl phosphate (R00575, EC 6.3.5.5). Catalysed by carbamoyl-phosphate synthase large subunit: carB (M911_04475); carbamoyl-phosphate synthase small subunit: M911_04470.
3) Carbamoyl phosphate <=> L-Citrulline. Reaction R01398.
4) L-Citrulline <=> N-(L-Arginino)succinate. ATP + L-Citrulline + L-Aspartate <=> AMP + Diphosphate + N-(L-Arginino)succinate (R01954, EC 6.3.4.5). Catalysed by argininosuccinate synthase: M911_12485.
5) N-(L-Arginino)succinate <=> L-Arginine. N-(L-Arginino)succinate <=> Fumarate + L-Arginine (R01086, EC 4.3.2.1). Catalysed by argininosuccinate lyase: M911_00180.
6) L-Arginine <=> CO2 + Ammonia. Reaction R13308.

Further reactions
- Acetyl-CoA <=> Acetoacetyl-CoA. 2 Acetyl-CoA <=> CoA + Acetoacetyl-CoA (R00238, EC 2.3.1.9). Catalysed by acetyl-CoA C-acetyltransferase: M911_13575.
- trans-Anhydromevalonate 5-phosphate <=> Isopentenyl phosphate. trans-Anhydromevalonate 5-phosphate <=> Isopentenyl phosphate + CO2 (R12895, EC 4.1.1.126). Catalysed by flavin prenyltransferase: M911_03515.
- D-Ribulose 1,5-bisphosphate <=> 2-Phosphoglycolate + 3-Phospho-D-glycerate. D-Ribulose 1,5-bisphosphate + Oxygen <=> 3-Phospho-D-glycerate + 2-Phosphoglycolate (R03140, EC 4.1.1.39). Catalysed by ribulose-bisphosphate carboxylase large chain: rbcL (M911_12300), M911_12380, rbcL (M911_13230); ribulose-bisphosphate carboxylase small chain: M911_12305, M911_13235, M911_16210.
- 2-Phosphoglycolate <=> Glycolate. 2-Phosphoglycolate + H2O <=> Glycolate + Orthophosphate (R01334, EC 3.1.3.18). Catalysed by phosphoglycolate phosphatase: M911_06375, M911_14700.
- Glycolate + Oxygen <=> Glyoxylate + Hydrogen peroxide (R00475, EC 1.1.3.15). Catalysed by glycolate dehydrogenase FAD-linked subunit: M911_07975; glycolate dehydrogenase FAD-binding subunit: glcE (M911_08490); glycolate dehydrogenase iron-sulfur subunit: M911_01545, glcF (M911_08485).
- Glyoxylate + L-Glutamate <=> 2-Oxoglutarate + Glycine. Glycine + 2-Oxoglutarate <=> Glyoxylate + L-Glutamate (R00372, EC 2.6.1.44). Catalysed by alanine-glyoxylate transaminase / serine-glyoxylate transaminase / serine-pyruvate transaminase: M911_08480.
- Glycine <=> L-Serine. 5,10-Methylenetetrahydrofolate + Glycine + H2O <=> Tetrahydrofolate + L-Serine (R00945, EC 2.1.2.1). Catalysed by glycine hydroxymethyltransferase: glyA (M911_08550).
- L-Serine + Glyoxylate <=> Hydroxypyruvate + Glycine (R00588, EC 2.6.1.45). Catalysed by alanine-glyoxylate transaminase / serine-glyoxylate transaminase / serine-pyruvate transaminase: M911_08480.
- Hydroxypyruvate <=> D-Glycerate. D-Glycerate + NAD+ <=> Hydroxypyruvate + NADH + H+ (R01388, EC 1.1.1.29). Catalysed by glycerate dehydrogenase: M911_12425.
- Glycine <=> Ammonia. Glycine + Tetrahydrofolate + NAD+ <=> 5,10-Methylenetetrahydrofolate + Ammonia + CO2 + NADH + H+ (R01221, EC 1.4.1.27). Catalysed by glycine cleavage system P protein (glycine dehydrogenase) subunit 2: M911_13690; dihydrolipoyl dehydrogenase: M911_00495, M911_12495, M911_14750; glycine cleavage system T protein (aminomethyltransferase): M911_13720; glycine cleavage system H protein: M911_11210.
- D-Fructose 6-phosphate <=> D-Mannose 6-phosphate. D-Mannose 6-phosphate <=> D-Fructose 6-phosphate (R00772, EC 5.3.1.8). Catalysed by mannose-1-phosphate guanylyltransferase / mannose-6-phosphate isomerase: cpsB (M911_10305).
- D-Mannose 6-phosphate <=> D-Mannose 1-phosphate (R01818, EC 5.4.2.8). Catalysed by phosphomannomutase: M911_10495; phosphomannomutase / phosphoglucomutase: M911_00625.
- D-Mannose 1-phosphate <=> GDP-mannose. GTP + D-Mannose 1-phosphate <=> Diphosphate + GDP-mannose (R00885, EC 2.7.7.13). Catalysed by mannose-1-phosphate guanylyltransferase / mannose-6-phosphate isomerase: cpsB.
- Indoleglycerol phosphate <=> Indole. Indoleglycerol phosphate <=> Indole + D-Glyceraldehyde 3-phosphate (R02340, EC 4.2.1.20). Catalysed by tryptophan synthase alpha chain: M911_05965; tryptophan synthase beta chain: M911_05460, M911_05960.
- L-Methionine <=> S-Adenosyl-L-methionine. Orthophosphate + Diphosphate + S-Adenosyl-L-methionine <=> ATP + L-Methionine + H2O (R00177, EC 2.5.1.6). Catalysed by S-adenosylmethionine synthetase: M911_05550.
- L-Tryptophan <=> Tryptamine. L-Tryptophan <=> Tryptamine + CO2 (R00685, EC 4.1.1.105, 4.1.1.28). Catalysed by aromatic-L-amino-acid/L-tryptophan decarboxylase: M911_09955.
- L-Serine <=> O-Acetyl-L-serine. L-Serine + Acetyl-CoA <=> O-Acetyl-L-serine + CoA (R00586, EC 2.3.1.30). Catalysed by serine O-acetyltransferase: M911_10820.
- gamma-Carotene <=> 1'-Hydroxy-gamma-carotene. gamma-Carotene + H2O <=> 1'-Hydroxy-gamma-carotene (R07516, EC 4.2.1.131). Catalysed by carotenoid 1,2-hydratase: M911_10375.
- 1'-Hydroxy-1',2'-dihydro-beta,psi-caroten-4'-one <=> Thiothece-474. 1'-Hydroxy-1',2'-dihydro-beta,psi-caroten-4'-one + S-Adenosyl-L-methionine <=> Thiothece-474 + S-Adenosyl-L-homocysteine (R12753, EC 2.1.1.210). Catalysed by demethylspheroidene O-methyltransferase: M911_10360.
- Chorismate <=> Prephenate (R01715, EC 5.4.99.5). Catalysed by chorismate mutase / prephenate dehydratase: M911_08310.
- Prephenate <=> Phenylpyruvate. Prephenate <=> Phenylpyruvate + H2O + CO2 (R01373, EC 4.2.1.51). Catalysed by chorismate mutase / prephenate dehydratase: M911_08310.
- Phenylpyruvate <=> L-Phenylalanine. L-Phenylalanine + 2-Oxoglutarate <=> Phenylpyruvate + L-Glutamate (R00694, EC 2.6.1.1, 2.6.1.9). Catalysed by aspartate aminotransferase: M911_06880; histidinol-phosphate aminotransferase: M911_02585, M911_08315.
- L-Arogenate <=> L-Phenylalanine. L-Arogenate <=> L-Phenylalanine + H2O + CO2 (R00691, EC 4.2.1.51). Catalysed by chorismate mutase / prephenate dehydratase: M911_08310.
- L-Glutamate + L-Cysteine => gamma-L-Glutamyl-L-cysteine. ATP + L-Glutamate + L-Cysteine <=> ADP + Orthophosphate + gamma-L-Glutamyl-L-cysteine (R00894, EC 6.3.2.2). Catalysed by glutamate---cysteine ligase: M911_07460.
- L-Histidine => Hercynine. L-Histidine + 3 S-Adenosyl-L-methionine + H+ <=> Hercynine + 3 S-Adenosyl-L-homocysteine (R01169, EC 2.1.1.44). Catalysed by L-histidine Nalpha-methyltransferase: M911_05065.
- trans,trans-Farnesyl diphosphate <=> di-trans,poly-cis-Undecaprenyl diphosphate. trans,trans-Farnesyl diphosphate + 8 Isopentenyl diphosphate <=> di-trans,poly-cis-Undecaprenyl diphosphate + 8 Diphosphate (R06447, EC 2.5.1.31). Catalysed by undecaprenyl diphosphate synthase: M911_05340.
- trans,trans-Farnesyl diphosphate <=> all-trans-Octaprenyl diphosphate. trans,trans-Farnesyl diphosphate + 5 Isopentenyl diphosphate <=> all-trans-Octaprenyl diphosphate + 5 Diphosphate (R09248, EC 2.5.1.90). Catalysed by octaprenyl-diphosphate synthase: M911_16250.
- Acyl-carrier protein + Malonyl-CoA <=> Malonyl-[acyl-carrier protein]. Malonyl-CoA + Acyl-carrier protein <=> CoA + Malonyl-[acyl-carrier protein] (R01626, EC 2.3.1.39). Catalysed by [acyl-carrier-protein] S-malonyltransferase: M911_09015.
- Acetyl-CoA <=> Malonyl-CoA. ATP + Acetyl-CoA + HCO3- <=> ADP + Orthophosphate + Malonyl-CoA (R00742, EC 6.4.1.2). Catalysed by acetyl-CoA carboxylase, biotin carboxylase subunit: M911_07690; acetyl-CoA carboxylase carboxyl transferase subunit alpha: M911_05435.
- Acetate <=> Acetyl-CoA. ATP + Acetate + CoA <=> AMP + Diphosphate + Acetyl-CoA (R00235, EC 6.2.1.1). Catalysed by acetyl-CoA synthetase: M911_06660.
- Malonyl-CoA <=> Dodecanoyl-[acyl-carrier protein]. Malonyl-CoA + Acetyl-CoA <=> Dodecanoyl-[acyl-carrier protein] (R11671). Catalysed by 3-oxoacyl-[acyl-carrier protein] reductase: M911_09010; enoyl-[acyl-carrier protein] reductase I: M911_04345, M911_07300; [acyl-carrier-protein] S-malonyltransferase: M911_09015.
- L-Aspartate <=> Oxaloacetate. L-Aspartate + 2-Oxoglutarate <=> Oxaloacetate + L-Glutamate (R00355, EC 2.6.1.1). Catalysed by aspartate aminotransferase: M911_06880.
- Oxaloacetate <=> Phosphoenolpyruvate. ATP + Oxaloacetate <=> ADP + Phosphoenolpyruvate + CO2 (R00341, EC 4.1.1.49). Catalysed by phosphoenolpyruvate carboxykinase (ATP): M911_10910.
- 2,3-Bis-(O-geranylgeranyl)-sn-glycerol 1-phosphate <=> 2,3-Bis-(O-phytanyl)-sn-glycerol 1-phosphate. 2,3-Bis-(O-phytanyl)-sn-glycerol 1-phosphate + 8 NAD+ <=> 2,3-Bis-(O-geranylgeranyl)-sn-glycerol 1-phosphate + 8 NADH + 8 H+ (R10325, EC 1.3.1.101). Catalysed by digeranylgeranylglycerophospholipid reductase: M911_11185.
- 2,3-Bis-(O-geranylgeranyl)-sn-glycerol 1-phosphate <=> 2,3-Bis-(O-phytanyl)-sn-glycerol 1-phosphate. 2,3-Bis-(O-phytanyl)-sn-glycerol 1-phosphate + 8 NADP+ <=> 2,3-Bis-(O-geranylgeranyl)-sn-glycerol 1-phosphate + 8 NADPH + 8 H+ (R10326, EC 1.3.1.101). Catalysed by digeranylgeranylglycerophospholipid reductase: M911_11185.
- 2,3-Bis-(O-geranylgeranyl)-sn-glycerol 1-phosphate <=> 2,3-Bis-(O-phytanyl)-sn-glycerol 1-phosphate. 2,3-Bis-(O-phytanyl)-sn-glycerol 1-phosphate + Acceptor <=> 2,3-Bis-(O-geranylgeranyl)-sn-glycerol 1-phosphate + Reduced acceptor (R10331, EC 1.3.7.11). Catalysed by digeranylgeranylglycerophospholipid reductase: M911_11185.
- Pyruvate <=> Phosphoenolpyruvate. ATP + Pyruvate + H2O <=> AMP + Phosphoenolpyruvate + Orthophosphate (R00199, EC 2.7.9.2). Catalysed by pyruvate, water dikinase: M911_14855.
- Pyruvate <=> Phosphoenolpyruvate. ATP + Pyruvate <=> ADP + Phosphoenolpyruvate (R00200, EC 2.7.1.40). Catalysed by pyruvate kinase: M911_13295, M911_14375.
- Pyruvate <=> Acetyl-CoA. Pyruvate + CoA + NAD+ <=> Acetyl-CoA + CO2 + NADH + H+ (R00209, EC 1.2.1.104). Catalysed by pyruvate dehydrogenase E1 component: aceE (M911_12505); dihydrolipoyl dehydrogenase: M911_00495, M911_12495, M911_14750; pyruvate dehydrogenase E2 component (dihydrolipoyllysine-residue acetyltransferase): M911_12500.
- Pyruvate <=> Acetyl-CoA. 2 Reduced ferredoxin + Acetyl-CoA + CO2 + 2 H+ <=> 2 Oxidized ferredoxin + Pyruvate + CoA (R01196, EC 1.2.7.1). Catalysed by pyruvate-ferredoxin/flavodoxin oxidoreductase: M911_09305.
- Oxaloacetate <=> Phosphoenolpyruvate. GTP + Oxaloacetate <=> GDP + Phosphoenolpyruvate + CO2 (R00431, EC 4.1.1.32). Catalysed by phosphoenolpyruvate carboxykinase (GTP): M911_08720.
- Oxaloacetate <=> Phosphoenolpyruvate. ITP + Oxaloacetate <=> IDP + Phosphoenolpyruvate + CO2 (R00726, EC 4.1.1.32). Catalysed by phosphoenolpyruvate carboxykinase (GTP): M911_08720.
- 4-Coumarate <=> 4-Hydroxystyrene. 4-Coumarate <=> 4-Hydroxystyrene + CO2 (R02952, EC 4.1.1.102). Catalysed by flavin prenyltransferase: M911_03515.
- Sinapyl alcohol <=> Syringyl lignin (R03919, EC 1.11.1.21). Catalysed by catalase-peroxidase: M911_03825.
- 3,4-Dihydroxy-L-phenylalanine <=> Dopamine. 3,4-Dihydroxy-L-phenylalanine <=> Dopamine + CO2 (R02080, EC 4.1.1.28). Catalysed by aromatic-L-amino-acid/L-tryptophan decarboxylase: M911_09955.
- L-Tyrosine <=> 3-(4-Hydroxyphenyl)pyruvate. L-Tyrosine + 2-Oxoglutarate <=> 3-(4-Hydroxyphenyl)pyruvate + L-Glutamate (R00734, EC 2.6.1.1, 2.6.1.9). Catalysed by aspartate aminotransferase: M911_06880; histidinol-phosphate aminotransferase: M911_02585, M911_08315.
- L-Tyrosine <=> Tyramine. L-Tyrosine <=> Tyramine + CO2 (R00736, EC 4.1.1.28). Catalysed by aromatic-L-amino-acid/L-tryptophan decarboxylase: M911_09955.
- Coniferyl alcohol <=> Guaiacyl lignin (R02596, EC 1.11.1.21). Catalysed by catalase-peroxidase: M911_03825.
- 4-Coumaryl alcohol <=> p-Hydroxyphenyl lignin (R04007, EC 1.11.1.21). Catalysed by catalase-peroxidase: M911_03825.
- Geranylgeranyl diphosphate <=> Phytyl diphosphate. Geranylgeranyl diphosphate + 3 H+ + 3 NADPH <=> Phytyl diphosphate + 3 NADP+ (R02063, EC 1.3.1.83). Catalysed by geranylgeranyl diphosphate/geranylgeranyl-bacteriochlorophyllide a reductase: M911_08255.
- all-trans-Neurosporene <=> Chloroxanthin. all-trans-Neurosporene + H2O <=> Chloroxanthin (R07532, EC 4.2.1.131). Catalysed by carotenoid 1,2-hydratase: M911_10375.
- Chloroxanthin <=> 3,4-Dihydrospheroidene. Chloroxanthin + S-Adenosyl-L-methionine <=> 3,4-Dihydrospheroidene + S-Adenosyl-L-homocysteine (R07533, EC 2.1.1.210). Catalysed by demethylspheroidene O-methyltransferase: M911_10360.
- Chloroxanthin <=> Demethylspheroidene (R07534, EC 1.3.99.27). Catalysed by 1-hydroxycarotenoid 3,4-desaturase: M911_10370.
- Demethylspheroidene <=> Spheroidene. Demethylspheroidene + S-Adenosyl-L-methionine <=> Spheroidene + S-Adenosyl-L-homocysteine (R07535, EC 2.1.1.210). Catalysed by demethylspheroidene O-methyltransferase: M911_10360.
- Spheroidene <=> Hydroxyspheroidene. Spheroidene + H2O <=> Hydroxyspheroidene (R07536, EC 4.2.1.131). Catalysed by carotenoid 1,2-hydratase: M911_10375.
- Spheroidenone <=> Hydroxyspheroidenone. Spheroidenone + H2O <=> Hydroxyspheroidenone (R07539, EC 4.2.1.131). Catalysed by carotenoid 1,2-hydratase: M911_10375.
- Dimethylallyl diphosphate <=> tRNA containing 6-isopentenyladenosine. Dimethylallyl diphosphate + tRNA adenine <=> Diphosphate + tRNA containing 6-isopentenyladenosine (R01122, EC 2.5.1.75). Catalysed by tRNA dimethylallyltransferase: M911_03720.
- Dimethylallyl diphosphate <=> 1-Hydroxy-2-methyl-2-butenyl 4-diphosphate. Dimethylallyl diphosphate + 2 Oxidized ferredoxin + H2O <=> 1-Hydroxy-2-methyl-2-butenyl 4-diphosphate + 2 Reduced ferredoxin + 2 H+ (R08210, EC 1.17.7.4). Catalysed by 4-hydroxy-3-methylbut-2-en-1-yl diphosphate reductase: ispH.
- Menaquinone <=> Menaquinol. Menaquinone + H+ + NADH <=> Menaquinol + NAD+ (R02964, EC 1.6.5.2). Catalysed by NAD(P)H dehydrogenase (quinone): M911_04205, M911_11470.
- Phylloquinol <=> Phylloquinone. Phylloquinone + NADH + H+ <=> Phylloquinol + NAD+ (R03816, EC 1.6.5.2). Catalysed by NAD(P)H dehydrogenase (quinone): M911_04205, M911_11470.
- 2-Oxoglutarate <=> Succinyl-CoA. 2-Oxoglutarate + CoA + NAD+ <=> Succinyl-CoA + CO2 + NADH + H+ (R08549, EC 1.2.1.105). Catalysed by 2-oxoglutarate dehydrogenase E1 component: sucA (M911_00505); dihydrolipoyl dehydrogenase: M911_00495, M911_12495, M911_14750; 2-oxoglutarate dehydrogenase E2 component (dihydrolipoamide succinyltransferase): M911_00500.
- L-Glutamate <=> 2-Oxoglutarate. 2 L-Glutamate + NADP+ <=> L-Glutamine + 2-Oxoglutarate + NADPH + H+ (R00114, EC 1.4.1.13). Catalysed by glutamate synthase (NADPH) small chain: gltD (M911_15965).
- L-Glutamate <=> L-Glutamyl 5-phosphate. ATP + L-Glutamate <=> ADP + L-Glutamyl 5-phosphate (R00239, EC 2.7.2.11). Catalysed by glutamate 5-kinase: M911_16270.
- L-Glutamate <=> N-Acetyl-L-glutamate. Acetyl-CoA + L-Glutamate <=> CoA + N-Acetyl-L-glutamate (R00259, EC 2.3.1.1). Catalysed by amino-acid N-acetyltransferase: M911_15325.
- N-Acetyl-L-glutamate <=> N-Acetyl-L-glutamate 5-phosphate. ATP + N-Acetyl-L-glutamate <=> ADP + N-Acetyl-L-glutamate 5-phosphate (R02649, EC 2.7.2.8). Catalysed by acetylglutamate kinase: M911_00630.
- Uroporphyrinogen I <=> Coproporphyrinogen I. Uroporphyrinogen I <=> Coproporphyrinogen I + 4 CO2 (R04972, EC 4.1.1.37). Catalysed by uroporphyrinogen decarboxylase: M911_15540.
- Coproporphyrinogen III <=> Coproporphyrin III. Coproporphyrinogen III + 3 Oxygen <=> Coproporphyrin III + 3 Hydrogen peroxide (R04178, EC 1.3.3.15). Catalysed by protoporphyrinogen/coproporphyrinogen III oxidase: M911_03075.
- Protoporphyrin <=> Magnesium protoporphyrin. ATP + Protoporphyrin + Magnesium cation + H2O <=> ADP + Orthophosphate + Magnesium protoporphyrin + 2 H+ (R03877, EC 6.6.1.1). Catalysed by magnesium chelatase subunit H: bchH (M911_06390); magnesium chelatase subunit D: bchD (M911_10395); magnesium chelatase subunit I: M911_10400, M911_12945.
- Magnesium protoporphyrin <=> Magnesium protoporphyrin monomethyl ester. S-Adenosyl-L-methionine + Magnesium protoporphyrin <=> S-Adenosyl-L-homocysteine + Magnesium protoporphyrin monomethyl ester (R04237, EC 2.1.1.11). Catalysed by magnesium-protoporphyrin O-methyltransferase: M911_08220.
- 13(1)-Oxo-magnesium-protoporphyrin IX 13-monomethyl ester <=> Divinylprotochlorophyllide. 13(1)-Oxo-magnesium-protoporphyrin IX 13-monomethyl ester + S-Adenosyl-L-methionine <=> Divinylprotochlorophyllide + 5'-Deoxyadenosine + L-Methionine (R06270, EC 1.21.98.3). Catalysed by anaerobic magnesium-protoporphyrin IX monomethyl ester cyclase: M911_01050.
- 13(1)-Hydroxy-magnesium-protoporphyrin IX 13-monomethyl ester <=> 13(1)-Oxo-magnesium-protoporphyrin IX 13-monomethyl ester. 13(1)-Hydroxy-magnesium-protoporphyrin IX 13-monomethyl ester + S-Adenosyl-L-methionine <=> 13(1)-Oxo-magnesium-protoporphyrin IX 13-monomethyl ester + 5'-Deoxyadenosine + L-Methionine (R06269, EC 1.21.98.3). Catalysed by anaerobic magnesium-protoporphyrin IX monomethyl ester cyclase: M911_01050.
- Magnesium protoporphyrin monomethyl ester <=> 13(1)-Hydroxy-magnesium-protoporphyrin IX 13-monomethyl ester. Magnesium protoporphyrin monomethyl ester + S-Adenosyl-L-methionine + H2O <=> 13(1)-Hydroxy-magnesium-protoporphyrin IX 13-monomethyl ester + 5'-Deoxyadenosine + L-Methionine (R06268, EC 1.21.98.3). Catalysed by anaerobic magnesium-protoporphyrin IX monomethyl ester cyclase: M911_01050.
- 3-Phospho-D-glycerate <=> 3-Phospho-D-glyceroyl phosphate. ATP + 3-Phospho-D-glycerate <=> ADP + 3-Phospho-D-glyceroyl phosphate (R01512, EC 2.7.2.3). Catalysed by phosphoglycerate kinase: M911_14380.
- 3-Phospho-D-glycerate <=> 3-Phosphonooxypyruvate. 3-Phospho-D-glycerate + NAD+ <=> 3-Phosphonooxypyruvate + NADH + H+ (R01513, EC 1.1.1.95). Catalysed by D-3-phosphoglycerate dehydrogenase / 2-oxoglutarate reductase: M911_08305.
- L-Serine <=> Pyruvate. L-Serine <=> Pyruvate + Ammonia (R00220, EC 4.3.1.19). Catalysed by threonine dehydratase: M911_13800.
- O-Phospho-L-serine <=> 3-Phosphonooxypyruvate. O-Phospho-L-serine + 2-Oxoglutarate <=> 3-Phosphonooxypyruvate + L-Glutamate (R04173, EC 2.6.1.52). Catalysed by phosphoserine aminotransferase: M911_08300.
- L-Homocysteine <=> L-Methionine. 5-Methyltetrahydrofolate + L-Homocysteine <=> Tetrahydrofolate + L-Methionine (R00946, EC 2.1.1.13). Catalysed by 5-methyltetrahydrofolate--homocysteine methyltransferase: M911_07585.
- 2-(2'-Methylthio)ethylmalic acid <=> 3-(2'-Methylthio)ethylmalic acid (R08620, EC 4.2.1.170). Catalysed by 3-isopropylmalate/(R)-2-methylmalate dehydratase large subunit: M911_05920.
- 2-Oxo-5-methylthiopentanoic acid <=> Homomethionine. 2-Oxo-5-methylthiopentanoic acid + L-Amino acid <=> Homomethionine + 2-Oxo acid (R08622, EC 2.6.1.-). Catalysed by branched-chain amino acid aminotransferase: M911_01645.
- D-Glycerate <=> 2-Phospho-D-glycerate. D-Glycerate + ATP <=> 2-Phospho-D-glycerate + ADP (R08572, EC 2.7.1.165). Catalysed by glycerate 2-kinase: M911_03850.
- 2-Phospho-D-glycerate <=> Phosphoenolpyruvate. 2-Phospho-D-glycerate <=> Phosphoenolpyruvate + H2O (R00658, EC 4.2.1.11). Catalysed by enolase 1/2/3: eno (M911_05600).
- 2-Phospho-D-glycerate <=> 3-Phospho-D-glycerate (R01518, EC 5.4.2.12). Catalysed by 2,3-bisphosphoglycerate-independent phosphoglycerate mutase: M911_01245.
- Ammonia <=> L-Glutamine. L-Glutamine + H2O <=> L-Glutamate + Ammonia (R00256, EC 6.3.5.5). Catalysed by carbamoyl-phosphate synthase large subunit: carB; carbamoyl-phosphate synthase small subunit: M911_04470.
- L-Proline <=> (S)-1-Pyrroline-5-carboxylate. L-Proline + NAD+ <=> (S)-1-Pyrroline-5-carboxylate + NADH + H+ (R01248, EC 1.5.1.2). Catalysed by pyrroline-5-carboxylate reductase: M911_14815.
- L-Proline <=> (S)-1-Pyrroline-5-carboxylate. L-Proline + NADP+ <=> (S)-1-Pyrroline-5-carboxylate + NADPH + H+ (R01251, EC 1.5.1.2). Catalysed by pyrroline-5-carboxylate reductase: M911_14815.
